One subsystem of task4_part1 (Omid-SH/COBRA-toolbox), a genome-scale metabolic model of an organism or community that the file does not name: 227 reactions (part 1 of 2).
The model file names no subsystems; reactions are grouped by the subsystem or pathway that their identifiers have in BiGG, VMH, KEGG or MetaCyc, so a group may be only a fragment of its pathway.

1. Apolipoprotein N-acyltransferase (phosphatidylethanolamine, periplasm)
   Applipoprotein + Phosphatidylethanolamine (dihexadecanoyl, n-C16:0) -> Lipoprotein + 2-Acyl-sn-glycero-3-phosphoethanolamine (n-C16:0)  (periplasm)

2. Aldose reductase (acetol)
   Acetol cytosol + H+ + NADH -> (R)-Propane-1,2-diol + NAD+  (cytosol)

3. Glycerophosphodiester phosphodiesterase (Glycerophosphocholine), EC 3.1.4.2, 3.1.4.46
   Sn-Glycero-3-phosphocholine + H2O -> Choline C5H14NO + Glycerol 3-phosphate + H+  (cytosol)

4. Glycerol-3-phosphate acyltransferase (C12:0), EC 2.3.1.15
   Glycerol 3-phosphate + Dodecanoyl-ACP (n-C12:0ACP) -> 1-dodecanoyl-sn-glycerol 3-phosphate + ACP  (cytosol)

5. 1-tetradecanoyl-sn-glycerol 3-phosphate O-acyltransferase (n-C12:0), EC 2.3.1.51
   1-dodecanoyl-sn-glycerol 3-phosphate + Dodecanoyl-ACP (n-C12:0ACP) -> 1,2-didodecanoyl-sn-glycerol 3-phosphate + ACP  (cytosol)

6. CDP-diacylglycerol synthetase (n-C12:0), EC 2.7.7.41
   CTP C9H12N3O14P3 + H+ + 1,2-didodecanoyl-sn-glycerol 3-phosphate -> CDP-1,2-didodecanoylglycerol + Diphosphate  (cytosol)

7. CDP-Diacylglycerol pyrophostatase (n-C12:0), EC 3.6.1.26
   CDP-1,2-didodecanoylglycerol + H2O -> CMP C9H12N3O8P + 2 H+ + 1,2-didodecanoyl-sn-glycerol 3-phosphate  (cytosol)

8. Phosphatidate phosphatase (n-C12:0)
   H2O + 1,2-didodecanoyl-sn-glycerol 3-phosphate -> 1,2-Diacyl-sn-glycerol (didodecanoyl, n-C12:0) + Phosphate  (cytosol)

9. Diacylglycerol kinase (n-C12:0)
   1,2-Diacyl-sn-glycerol (didodecanoyl, n-C12:0) + ATP C10H12N5O13P3 -> ADP C10H12N5O10P2 + H+ + 1,2-didodecanoyl-sn-glycerol 3-phosphate  (cytosol)

10. Phosphatidylglycerol synthase (n-C12:0), EC 2.7.8.5
   CDP-1,2-didodecanoylglycerol + Glycerol 3-phosphate -> CMP C9H12N3O8P + H+ + Phosphatidylglycerophosphate (didodecanoyl, n-C12:0)  (cytosol)

11. Phosphatidylglycerol phosphate phosphatase (n-C14:0), EC 3.1.3.27
   H2O + Phosphatidylglycerophosphate (didodecanoyl, n-C12:0) -> Phosphatidylglycerol (didodecanoyl, n-C12:0) + Phosphate  (cytosol)

12. Lysophospholipase L2 (acyltransferase, 2-acyl-glycerophosphoethanolamine, n-C12:0)
   2-Acyl-sn-glycero-3-phosphoethanolamine (n-C12:0) + Phosphatidylglycerol (didodecanoyl, n-C12:0) -> Acyl phosphatidylglycerol (n-C12:0) + Sn-Glycero-3-phosphoethanolamine  (cytosol)

13. Glycerophosphodiester phosphodiesterase (Glycerophosphoethanolamine), EC 3.1.4.2, 3.1.4.46
   Sn-Glycero-3-phosphoethanolamine + H2O -> Ethanolamine + Glycerol 3-phosphate + H+  (cytosol)

14. Glycerol-3-phosphate acyltransferase (C14:0), EC 2.3.1.15
   Glycerol 3-phosphate + Myristoyl-ACP (n-C14:0ACP) -> 1-tetradecanoyl-sn-glycerol 3-phosphate + ACP  (cytosol)

15. 1-tetradecanoyl-sn-glycerol 3-phosphate O-acyltransferase (n-C14:0), EC 2.3.1.51
   1-tetradecanoyl-sn-glycerol 3-phosphate + Myristoyl-ACP (n-C14:0ACP) -> 1,2-ditetradecanoyl-sn-glycerol 3-phosphate + ACP  (cytosol)

16. CDP-diacylglycerol synthetase (n-C14:0), EC 2.7.7.41
   CTP C9H12N3O14P3 + H+ + 1,2-ditetradecanoyl-sn-glycerol 3-phosphate -> CDP-1,2-ditetradecanoylglycerol + Diphosphate  (cytosol)

17. CDP-Diacylglycerol pyrophostatase (n-C14:0), EC 3.6.1.26
   CDP-1,2-ditetradecanoylglycerol + H2O -> CMP C9H12N3O8P + 2 H+ + 1,2-ditetradecanoyl-sn-glycerol 3-phosphate  (cytosol)

18. Phosphatidate phosphatase (n-C14:0)
   H2O + 1,2-ditetradecanoyl-sn-glycerol 3-phosphate -> 1,2-Diacyl-sn-glycerol (ditetradecanoyl, n-C14:0) + Phosphate  (cytosol)

19. Diacylglycerol kinase (n-C14:0)
   1,2-Diacyl-sn-glycerol (ditetradecanoyl, n-C14:0) + ATP C10H12N5O13P3 -> ADP C10H12N5O10P2 + H+ + 1,2-ditetradecanoyl-sn-glycerol 3-phosphate  (cytosol)

20. Phosphatidylglycerol synthase (n-C14:0)
   CDP-1,2-ditetradecanoylglycerol + Glycerol 3-phosphate -> CMP C9H12N3O8P + H+ + Phosphatidylglycerophosphate (ditetradecanoyl, n-C14:0)  (cytosol)

21. Phosphatidylglycerol phosphate phosphatase (n-C14:0)
   H2O + Phosphatidylglycerophosphate (ditetradecanoyl, n-C14:0) -> Phosphatidylglycerol (ditetradecanoyl, n-C14:0) + Phosphate  (cytosol)

22. Lysophospholipase L2 (acyltransferase, 2-acyl-glycerophosphoethanolamine, n-C14:0)
   2-Acyl-sn-glycero-3-phosphoethanolamine (n-C14:0) + Phosphatidylglycerol (ditetradecanoyl, n-C14:0) -> Acyl phosphatidylglycerol (n-C14:0) + Sn-Glycero-3-phosphoethanolamine  (cytosol)

23. Lysophospholipase L2 (acyltransferase, 2-acyl-glycerophosphoglycerol, n-C14:0)
   2-Acyl-sn-glycero-3-phosphoglycerol (n-C14:0) + Phosphatidylglycerol (ditetradecanoyl, n-C14:0) -> Acyl phosphatidylglycerol (n-C14:0) + Glycerophosphoglycerol  (cytosol)

24. Glycerophosphodiester phosphodiesterase (Glycerophosphoglycerol), EC 3.1.4.46
   Glycerophosphoglycerol + H2O -> Glycerol 3-phosphate + Glycerol + H+  (cytosol)

25. Glycerol-3-phosphate acyltransferase (C14:1), EC 2.3.1.15
   Glycerol 3-phosphate + Cis-tetradec-7-enoyl-[acyl-carrier protein] (n-C14:1) -> 1-tetradec-7-enoyl-sn-glycerol 3-phosphate + ACP  (cytosol)

26. 1-tetradec-7-enoyl-sn-glycerol 3-phosphate O-acyltransferase (n-C14:1), EC 2.3.1.51
   1-tetradec-7-enoyl-sn-glycerol 3-phosphate + Cis-tetradec-7-enoyl-[acyl-carrier protein] (n-C14:1) -> 1,2-ditetradec-7-enoyl-sn-glycerol 3-phosphate + ACP  (cytosol)

27. CDP-diacylglycerol synthetase (n-C14:1), EC 2.7.7.41
   CTP C9H12N3O14P3 + H+ + 1,2-ditetradec-7-enoyl-sn-glycerol 3-phosphate -> CDP-1,2-ditetradec-7-enoylglycerol + Diphosphate  (cytosol)

28. CDP-Diacylglycerol pyrophostatase (n-C14:1), EC 3.6.1.26
   CDP-1,2-ditetradec-7-enoylglycerol + H2O -> CMP C9H12N3O8P + 2 H+ + 1,2-ditetradec-7-enoyl-sn-glycerol 3-phosphate  (cytosol)

29. Phosphatidate phosphatase (n-C14:1)
   H2O + 1,2-ditetradec-7-enoyl-sn-glycerol 3-phosphate -> 1,2-Diacyl-sn-glycerol (ditetradec-7-enoyl, n-C14:1) + Phosphate  (cytosol)

30. Diacylglycerol kinase (n-C14:1)
   1,2-Diacyl-sn-glycerol (ditetradec-7-enoyl, n-C14:1) + ATP C10H12N5O13P3 -> ADP C10H12N5O10P2 + H+ + 1,2-ditetradec-7-enoyl-sn-glycerol 3-phosphate  (cytosol)

31. Phosphatidylglycerol synthase (n-C14:1)
   CDP-1,2-ditetradec-7-enoylglycerol + Glycerol 3-phosphate -> CMP C9H12N3O8P + H+ + Phosphatidylglycerophosphate (ditetradec-7-enoyl, n-C14:1)  (cytosol)

32. Phosphatidylglycerol phosphate phosphatase (n-C14:1)
   H2O + Phosphatidylglycerophosphate (ditetradec-7-enoyl, n-C14:1) -> Phosphatidylglycerol (ditetradec-7-enoyl, n-C14:1) + Phosphate  (cytosol)

33. Lysophospholipase L2 (acyltransferase, 2-acyl-glycerophosphoethanolamine, n-C14:1)
   2-Acyl-sn-glycero-3-phosphoethanolamine (n-C14:1) + Phosphatidylglycerol (ditetradec-7-enoyl, n-C14:1) -> Acyl phosphatidylglycerol (n-C14:1) + Sn-Glycero-3-phosphoethanolamine  (cytosol)

34. Lysophospholipase L2 (acyltransferase, 2-acyl-glycerophosphoglycerol, n-C14:1)
   2-Acyl-sn-glycero-3-phosphoglycerol (n-C14:1) + Phosphatidylglycerol (ditetradec-7-enoyl, n-C14:1) -> Acyl phosphatidylglycerol (n-C14:1) + Glycerophosphoglycerol  (cytosol)

35. Phosphatidylserine syntase (n-C14:1)
   CDP-1,2-ditetradec-7-enoylglycerol + ser-L -> CMP C9H12N3O8P + H+ + Phosphatidylserine (ditetradec-7-enoyl, n-C14:1)  (cytosol)

36. Phosphatidylserine decarboxylase (n-C14:1)
   Phosphatidylserine (ditetradec-7-enoyl, n-C14:1) + H+ -> CO2 + Phosphatidylethanolamine (ditetradec-7-enoyl, n-C14:1)  (cytosol)

37. Glycerol-3-phosphate acyltransferase (C16:0), EC 2.3.1.15
   Glycerol 3-phosphate + Palmitoyl-ACP (n-C16:0ACP) -> 1-hexadecanoyl-sn-glycerol 3-phosphate + ACP  (cytosol)

38. 1-hexadecanoyl-sn-glycerol 3-phosphate O-acyltransferase (n-C16:0), EC 2.3.1.51
   1-hexadecanoyl-sn-glycerol 3-phosphate + Palmitoyl-ACP (n-C16:0ACP) -> 1,2-dihexadecanoyl-sn-glycerol 3-phosphate + ACP  (cytosol)

39. CDP-diacylglycerol synthetase (n-C16:0), EC 2.7.7.41
   CTP C9H12N3O14P3 + H+ + 1,2-dihexadecanoyl-sn-glycerol 3-phosphate -> CDP-1,2-dihexadecanoylglycerol + Diphosphate  (cytosol)

40. CDP-Diacylglycerol pyrophostatase (n-C16:0), EC 3.6.1.26
   CDP-1,2-dihexadecanoylglycerol + H2O -> CMP C9H12N3O8P + 2 H+ + 1,2-dihexadecanoyl-sn-glycerol 3-phosphate  (cytosol)

41. Phosphatidate phosphatase (n-C16:0), EC 3.1.3.4
   H2O + 1,2-dihexadecanoyl-sn-glycerol 3-phosphate -> 1,2-Diacyl-sn-glycerol (dihexadecanoyl, n-C16:0) + Phosphate  (cytosol)

42. Diacylglycerol kinase (n-C16:0), EC 2.7.1.107
   1,2-Diacyl-sn-glycerol (dihexadecanoyl, n-C16:0) + ATP C10H12N5O13P3 -> ADP C10H12N5O10P2 + H+ + 1,2-dihexadecanoyl-sn-glycerol 3-phosphate  (cytosol)

43. Phosphatidylglycerol synthase (n-C16:0), EC 2.7.8.5
   CDP-1,2-dihexadecanoylglycerol + Glycerol 3-phosphate -> CMP C9H12N3O8P + H+ + Phosphatidylglycerophosphate (dihexadecanoyl, n-C16:0)  (cytosol)

44. Phosphatidylglycerol phosphate phosphatase (n-C16:0), EC 3.1.3.27
   H2O + Phosphatidylglycerophosphate (dihexadecanoyl, n-C16:0) -> Phosphatidylglycerol (dihexadecanoyl, n-C16:0) + Phosphate  (cytosol)

45. Lysophospholipase L2 (acyltransferase, 2-acyl-glycerophosphoethanolamine, n-C16:0)
   2-Acyl-sn-glycero-3-phosphoethanolamine (n-C16:0) + Phosphatidylglycerol (dihexadecanoyl, n-C16:0) -> Acyl phosphatidylglycerol (n-C16:0) + Sn-Glycero-3-phosphoethanolamine  (cytosol)

46. Lysophospholipase L2 (acyltransferase, 2-acyl-glycerophosphoglycerol, n-C16:0)
   2-Acyl-sn-glycero-3-phosphoglycerol (n-C16:0) + Phosphatidylglycerol (dihexadecanoyl, n-C16:0) -> Acyl phosphatidylglycerol (n-C16:0) + Glycerophosphoglycerol  (cytosol)

47. Phosphatidylserine syntase (n-C16:0), EC 2.7.8.8
   CDP-1,2-dihexadecanoylglycerol + ser-L -> CMP C9H12N3O8P + H+ + Phosphatidylserine (dihexadecanoyl, n-C16:0)  (cytosol)

48. Phosphatidylserine decarboxylase (n-C16:0), EC 4.1.1.65
   Phosphatidylserine (dihexadecanoyl, n-C16:0) + H+ -> CO2 + Phosphatidylethanolamine (dihexadecanoyl, n-C16:0)  (cytosol)

49. Glycerol-3-phosphate acyltransferase (C16:1), EC 2.3.1.15
   Glycerol 3-phosphate + Cis-hexadec-9-enoyl-[acyl-carrier protein] (n-C16:1) -> 1-hexadec-9-enoyl-sn-glycerol 3-phosphate + ACP  (cytosol)

50. 1-hexadec-7-enoyl-sn-glycerol 3-phosphate O-acyltransferase (n-C16:1), EC 2.3.1.51
   1-hexadec-9-enoyl-sn-glycerol 3-phosphate + Cis-hexadec-9-enoyl-[acyl-carrier protein] (n-C16:1) -> 1,2-dihexadec-9-enoyl-sn-glycerol 3-phosphate + ACP  (cytosol)

51. CDP-diacylglycerol synthetase (n-C16:1), EC 2.7.7.41
   CTP C9H12N3O14P3 + H+ + 1,2-dihexadec-9-enoyl-sn-glycerol 3-phosphate -> CDP-1,2-dihexadec-9-enoylglycerol + Diphosphate  (cytosol)

52. CDP-Diacylglycerol pyrophostatase (n-C16:1), EC 3.6.1.26
   CDP-1,2-dihexadec-9-enoylglycerol + H2O -> CMP C9H12N3O8P + 2 H+ + 1,2-dihexadec-9-enoyl-sn-glycerol 3-phosphate  (cytosol)

53. Phosphatidate phosphatase (n-C16:1)
   H2O + 1,2-dihexadec-9-enoyl-sn-glycerol 3-phosphate -> 1,2-Diacyl-sn-glycerol (dihexadec-9-enoyl, n-C16:1) + Phosphate  (cytosol)

54. Diacylglycerol kinase (n-C16:1)
   1,2-Diacyl-sn-glycerol (dihexadec-9-enoyl, n-C16:1) + ATP C10H12N5O13P3 -> ADP C10H12N5O10P2 + H+ + 1,2-dihexadec-9-enoyl-sn-glycerol 3-phosphate  (cytosol)

55. Phosphatidylglycerol synthase (n-C16:1), EC 2.7.8.5
   CDP-1,2-dihexadec-9-enoylglycerol + Glycerol 3-phosphate -> CMP C9H12N3O8P + H+ + Phosphatidylglycerophosphate (dihexadec-9-enoyl, n-C16:1)  (cytosol)

56. Phosphatidylglycerol phosphate phosphatase (n-C16:1), EC 3.1.3.27
   H2O + Phosphatidylglycerophosphate (dihexadec-9-enoyl, n-C16:1) -> Phosphatidylglycerol (dihexadec-9-enoyl, n-C16:1) + Phosphate  (cytosol)

57. Cyclopropane fatty acid synthase (Phosphatidylglycerol, n-C16:0), EC 2.1.1.79
   2 S-Adenosyl-L-methionine + Phosphatidylglycerol (dihexadec-9-enoyl, n-C16:1) -> Cyclopropane phosphatidylglycerol (dihexadec-9,10-cyclo-anoyl, n-C16:0 cyclo) + 2 S-Adenosyl-L-homocysteine + 2 H+  (cytosol)

58. Lysophospholipase L2 (acyltransferase, 2-acyl-glycerophosphoethanolamine, n-C16:1)
   2-Acyl-sn-glycero-3-phosphoethanolamine (n-C16:1) + Phosphatidylglycerol (dihexadec-9-enoyl, n-C16:1) -> Acyl phosphatidylglycerol (n-C16:1) + Sn-Glycero-3-phosphoethanolamine  (cytosol)

59. Lysophospholipase L2 (acyltransferase, 2-acyl-glycerophosphoglycerol, n-C16:1)
   2-Acyl-sn-glycero-3-phosphoglycerol (n-C16:1) + Phosphatidylglycerol (dihexadec-9-enoyl, n-C16:1) -> Acyl phosphatidylglycerol (n-C16:1) + Glycerophosphoglycerol  (cytosol)

60. Phosphatidylserine syntase (n-C16:1), EC 2.7.8.8
   CDP-1,2-dihexadec-9-enoylglycerol + ser-L -> CMP C9H12N3O8P + H+ + Phosphatidylserine (dihexadec-9-enoyl, n-C16:1)  (cytosol)

61. Phosphatidylserine decarboxylase (n-C16:1), EC 4.1.1.65
   Phosphatidylserine (dihexadec-9-enoyl, n-C16:1) + H+ -> CO2 + Phosphatidylethanolamine (dihexadec-9enoyl, n-C16:1)  (cytosol)

62. Cyclopropane fatty acid synthase (Phosphatidylethanolamine, n-C16:0), EC 2.1.1.79
   2 S-Adenosyl-L-methionine + Phosphatidylethanolamine (dihexadec-9enoyl, n-C16:1) -> Cyclopropane phosphatidylethanolamine (dihexadec-9,10-cyclo-anoyl, n-C16:0 cyclo) + 2 S-Adenosyl-L-homocysteine + 2 H+  (cytosol)

63. Glycerol-3-phosphate acyltransferase (C18:0), EC 2.3.1.15
   Glycerol 3-phosphate + Octadecanoyl-ACP (n-C18:0ACP) -> 1-octadecanoyl-sn-glycerol 3-phosphate + ACP  (cytosol)

64. 1-octadecanoyl-sn-glycerol 3-phosphate O-acyltransferase (n-C18:0), EC 2.3.1.51
   1-octadecanoyl-sn-glycerol 3-phosphate + Octadecanoyl-ACP (n-C18:0ACP) -> 1,2-dioctadecanoyl-sn-glycerol 3-phosphate + ACP  (cytosol)

65. CDP-diacylglycerol synthetase (n-C18:0), EC 2.7.7.41
   CTP C9H12N3O14P3 + H+ + 1,2-dioctadecanoyl-sn-glycerol 3-phosphate -> CDP-1,2-dioctadecanoylglycerol + Diphosphate  (cytosol)

66. CDP-Diacylglycerol pyrophostatase (n-C18:0), EC 3.6.1.26
   CDP-1,2-dioctadecanoylglycerol + H2O -> CMP C9H12N3O8P + 2 H+ + 1,2-dioctadecanoyl-sn-glycerol 3-phosphate  (cytosol)

67. Phosphatidate phosphatase (n-C18:0)
   H2O + 1,2-dioctadecanoyl-sn-glycerol 3-phosphate -> 1,2-Diacyl-sn-glycerol (dioctadecanoyl, n-C18:0) + Phosphate  (cytosol)

68. Diacylglycerol kinase (n-C18:0)
   1,2-Diacyl-sn-glycerol (dioctadecanoyl, n-C18:0) + ATP C10H12N5O13P3 -> ADP C10H12N5O10P2 + H+ + 1,2-dioctadecanoyl-sn-glycerol 3-phosphate  (cytosol)

69. Phosphatidylglycerol synthase (n-C18:0), EC 2.7.8.5
   CDP-1,2-dioctadecanoylglycerol + Glycerol 3-phosphate -> CMP C9H12N3O8P + H+ + Phosphatidylglycerophosphate (dioctadecanoyl, n-C18:0)  (cytosol)

70. Phosphatidylglycerol phosphate phosphatase (n-C18:0), EC 3.1.3.27
   H2O + Phosphatidylglycerophosphate (dioctadecanoyl, n-C18:0) -> Phosphatidylglycerol (dioctadecanoyl, n-C18:0) + Phosphate  (cytosol)

71. Lysophospholipase L2 (acyltransferase, 2-acyl-glycerophosphoethanolamine, n-C18:0)
   2-Acyl-sn-glycero-3-phosphoethanolamine (n-C18:0) + Phosphatidylglycerol (dioctadecanoyl, n-C18:0) -> Acyl phosphatidylglycerol (n-C18:0) + Sn-Glycero-3-phosphoethanolamine  (cytosol)

72. Lysophospholipase L2 (acyltransferase, 2-acyl-glycerophosphoglycerol, n-C18:0)
   2-Acyl-sn-glycero-3-phosphoglycerol (n-C18:0) + Phosphatidylglycerol (dioctadecanoyl, n-C18:0) -> Acyl phosphatidylglycerol (n-C18:0) + Glycerophosphoglycerol  (cytosol)

73. Phosphatidylserine syntase (n-C18:0), EC 2.7.8.8
   CDP-1,2-dioctadecanoylglycerol + ser-L -> CMP C9H12N3O8P + H+ + Phosphatidylserine (dioctadecanoyl, n-C18:0)  (cytosol)

74. Phosphatidylserine decarboxylase (n-C18:0), EC 4.1.1.65
   Phosphatidylserine (dioctadecanoyl, n-C18:0) + H+ -> CO2 + Phosphatidylethanolamine (dioctadecanoyl, n-C18:0)  (cytosol)

75. Glycerol-3-phosphate acyltransferase (C18:1), EC 2.3.1.15
   Glycerol 3-phosphate + Cis-octadec-11-enoyl-[acyl-carrier protein] (n-C18:1) -> 1-octadec-11-enoyl-sn-glycerol 3-phosphate + ACP  (cytosol)

76. 1-octadec-7-enoyl-sn-glycerol 3-phosphate O-acyltransferase (n-C18:1), EC 2.3.1.51
   1-octadec-11-enoyl-sn-glycerol 3-phosphate + Cis-octadec-11-enoyl-[acyl-carrier protein] (n-C18:1) -> 1,2-dioctadec-11-enoyl-sn-glycerol 3-phosphate + ACP  (cytosol)

77. CDP-diacylglycerol synthetase (n-C18:1), EC 2.7.7.41
   CTP C9H12N3O14P3 + H+ + 1,2-dioctadec-11-enoyl-sn-glycerol 3-phosphate -> CDP-1,2-dioctadec-11-enoylglycerol + Diphosphate  (cytosol)

78. CDP-Diacylglycerol pyrophostatase (n-C18:1), EC 3.6.1.26
   CDP-1,2-dioctadec-11-enoylglycerol + H2O -> CMP C9H12N3O8P + 2 H+ + 1,2-dioctadec-11-enoyl-sn-glycerol 3-phosphate  (cytosol)

79. Phosphatidate phosphatase (n-C18:1)
   H2O + 1,2-dioctadec-11-enoyl-sn-glycerol 3-phosphate -> 1,2-Diacyl-sn-glycerol (dioctadec-11-enoyl, n-C18:1) + Phosphate  (cytosol)

80. Diacylglycerol kinase (n-C18:1)
   1,2-Diacyl-sn-glycerol (dioctadec-11-enoyl, n-C18:1) + ATP C10H12N5O13P3 -> ADP C10H12N5O10P2 + H+ + 1,2-dioctadec-11-enoyl-sn-glycerol 3-phosphate  (cytosol)

81. Phosphatidylglycerol synthase (n-C18:1), EC 2.7.8.5
   CDP-1,2-dioctadec-11-enoylglycerol + Glycerol 3-phosphate -> CMP C9H12N3O8P + H+ + Phosphatidylglycerophosphate (dioctadec-11-enoyl, n-C18:1)  (cytosol)

82. Phosphatidylglycerol phosphate phosphatase (n-C18:1), EC 3.1.3.27
   H2O + Phosphatidylglycerophosphate (dioctadec-11-enoyl, n-C18:1) -> Phosphatidylglycerol (dioctadec-11-enoyl, n-C18:1) + Phosphate  (cytosol)

83. Cyclopropane fatty acid synthase (Phosphatidylglycerol, n-C18:0), EC 2.1.1.79
   2 S-Adenosyl-L-methionine + Phosphatidylglycerol (dioctadec-11-enoyl, n-C18:1) -> Cyclopropane phosphatidylglycerol (dioctadec-11,12-cyclo-anoyl, n-C18:0 cyclo) + 2 S-Adenosyl-L-homocysteine + 2 H+  (cytosol)

84. Lysophospholipase L2 (acyltransferase, 2-acyl-glycerophosphoethanolamine, n-C18:1)
   2-Acyl-sn-glycero-3-phosphoethanolamine (n-C18:1) + Phosphatidylglycerol (dioctadec-11-enoyl, n-C18:1) -> Acyl phosphatidylglycerol (n-C18:1) + Sn-Glycero-3-phosphoethanolamine  (cytosol)

85. Lysophospholipase L2 (acyltransferase, 2-acyl-glycerophosphoglycerol, n-C18:1)
   2-Acyl-sn-glycero-3-phosphoglycerol (n-C18:1) + Phosphatidylglycerol (dioctadec-11-enoyl, n-C18:1) -> Acyl phosphatidylglycerol (n-C18:1) + Glycerophosphoglycerol  (cytosol)

86. Phosphatidylserine syntase (n-C18:1), EC 2.7.8.8
   CDP-1,2-dioctadec-11-enoylglycerol + ser-L -> CMP C9H12N3O8P + H+ + Phosphatidylserine (dioctadec-11-enoyl, n-C18:1)  (cytosol)

87. Phosphatidylserine decarboxylase (n-C18:1), EC 4.1.1.65
   Phosphatidylserine (dioctadec-11-enoyl, n-C18:1) + H+ -> CO2 + Phosphatidylethanolamine (dioctadec-11-enoyl, n-C18:1)  (cytosol)

88. Cyclopropane fatty acid synthase (Phosphatidylethanolamine, n-C18:0), EC 2.1.1.79
   2 S-Adenosyl-L-methionine + Phosphatidylethanolamine (dioctadec-11-enoyl, n-C18:1) -> Cyclopropane phosphatidylethanolamine (dioctadec-11,12-cyclo-anoyl, n-C18:0 cyclo) + 2 S-Adenosyl-L-homocysteine + 2 H+  (cytosol)

89. Phosphatidylserine syntase (n-C14:0)
   CDP-1,2-ditetradecanoylglycerol + ser-L -> CMP C9H12N3O8P + H+ + Phosphatidylserine (ditetradecanoyl, n-C14:0)  (cytosol)

90. Phosphatidylserine decarboxylase (n-C14:0)
   Phosphatidylserine (ditetradecanoyl, n-C14:0) + H+ -> CO2 + Phosphatidylethanolamine (ditetradecanoyl, n-C14:0)  (cytosol)

91. Lysophospholipase L2 (acyltransferase, 2-acyl-glycerophosphoglycerol, n-C12:0)
   2-Acyl-sn-glycero-3-phosphoglycerol (n-C12:0) + Phosphatidylglycerol (didodecanoyl, n-C12:0) -> Acyl phosphatidylglycerol (n-C12:0) + Glycerophosphoglycerol  (cytosol)

92. Phosphatidylserine syntase (n-C12:0), EC 2.7.8.8
   CDP-1,2-didodecanoylglycerol + ser-L -> CMP C9H12N3O8P + H+ + Phosphatidylserine (didodecanoyl, n-C12:0)  (cytosol)

93. Phosphatidylserine decarboxylase (n-C12:0), EC 4.1.1.65
   Phosphatidylserine (didodecanoyl, n-C12:0) + H+ -> CO2 + Phosphatidylethanolamine (didodecanoyl, n-C12:0)  (cytosol)

94. Glycerophosphodiester phosphodiesterase (Glycerophosphocholine), EC 3.1.4.2, 3.1.4.46
   Sn-Glycero-3-phosphocholine + H2O -> Choline C5H14NO + Glycerol 3-phosphate + H+  (periplasm) Closed in the default model.

95. Glycerophosphodiester phosphodiesterase (Glycerophosphoserine), EC 3.1.4.46
   Glycerophosphoserine + H2O -> Glycerol 3-phosphate + H+ + ser-L  (cytosol)

96. Glycerophosphodiester phosphodiesterase (Glycerophosphoserine), EC 3.1.4.46
   Glycerophosphoserine + H2O -> ser-L + Glycerol 3-phosphate + H+  (periplasm) Closed in the default model.

97. Glycerophosphodiester phosphodiesterase (Glycerophosphoinositol), EC 3.1.4.44
   Sn-Glycero-3-phospho-1-inositol + H2O -> Myo-Inositol + Glycerol 3-phosphate + H+  (cytosol)

98. Glycerophosphodiester phosphodiesterase (Glycerophosphoinositol), EC 3.1.4.44
   Sn-Glycero-3-phospho-1-inositol + H2O -> Myo-Inositol + Glycerol 3-phosphate + H+  (periplasm) Closed in the default model.

99. Lysophospholipase L2 (2-acylglycerophosphotidate, n-C12:0), EC 3.1.1.5
   2-dodecanoyl-sn-glycerol 3-phosphate + H2O -> Dodecanoate (n-C12:0) + Glycerol 3-phosphate + 2 H+  (cytosol)

100. 2-acyl-glycerophospho-ethanolamine acyltransferase (n-C12:0)
   Dodecanoate (n-C12:0) + 2-Acyl-sn-glycero-3-phosphoethanolamine (n-C12:0) + ATP C10H12N5O13P3 -> AMP C10H12N5O7P + Phosphatidylethanolamine (didodecanoyl, n-C12:0) + Diphosphate  (cytosol)

101. 2-acyl-glycerophospho-glycerol acyltransferase (n-C12:0)
   2-Acyl-sn-glycero-3-phosphoglycerol (n-C12:0) + ATP C10H12N5O13P3 + Dodecanoate (n-C12:0) -> Phosphatidylglycerol (didodecanoyl, n-C12:0) + AMP C10H12N5O7P + Diphosphate  (cytosol)

102. Lysophospholipase L2 (2-acylglycerophosphotidate, n-C14:0), EC 3.1.1.5
   2-tetradecanoyl-sn-glycerol 3-phosphate + H2O -> Glycerol 3-phosphate + 2 H+ + Tetradecanoate (n-C14:0)  (cytosol)

103. 2-acyl-glycerophospho-ethanolamine acyltransferase (n-C14:0)
   Tetradecanoate (n-C14:0) + 2-Acyl-sn-glycero-3-phosphoethanolamine (n-C14:0) + ATP C10H12N5O13P3 -> Phosphatidylethanolamine (ditetradecanoyl, n-C14:0) + AMP C10H12N5O7P + Diphosphate  (cytosol)

104. 2-acyl-glycerophospho-glycerol acyltransferase (n-C14:0)
   2-Acyl-sn-glycero-3-phosphoglycerol (n-C14:0) + ATP C10H12N5O13P3 + Tetradecanoate (n-C14:0) -> Phosphatidylglycerol (ditetradecanoyl, n-C14:0) + AMP C10H12N5O7P + Diphosphate  (cytosol)

105. Lysophospholipase L2 (2-acylglycerophosphotidate, n-C14:1), EC 3.1.1.5
   2-tetradec-7-enoyl-sn-glycerol 3-phosphate + H2O -> Glycerol 3-phosphate + 2 H+ + Tetradecenoate (n-C14:1)  (cytosol)

106. 2-acyl-glycerophospho-ethanolamine acyltransferase (n-C14:1)
   Tetradecenoate (n-C14:1) + 2-Acyl-sn-glycero-3-phosphoethanolamine (n-C14:1) + ATP C10H12N5O13P3 -> Phosphatidylethanolamine (ditetradec-7-enoyl, n-C14:1) + AMP C10H12N5O7P + Diphosphate  (cytosol)

107. 2-acyl-glycerophospho-glycerol acyltransferase (n-C14:1)
   2-Acyl-sn-glycero-3-phosphoglycerol (n-C14:1) + ATP C10H12N5O13P3 + Tetradecenoate (n-C14:1) -> Phosphatidylglycerol (ditetradec-7-enoyl, n-C14:1) + AMP C10H12N5O7P + Diphosphate  (cytosol)

108. Lysophospholipase L2 (2-acylglycerophosphotidate, n-C16:0), EC 3.1.1.5
   2-hexadecanoyl-sn-glycerol 3-phosphate + H2O -> Glycerol 3-phosphate + 2 H+ + Hexadecanoate (n-C16:0)  (cytosol)

109. 2-acyl-glycerophospho-ethanolamine acyltransferase (n-C16:0), EC 2.3.1.40
   Hexadecanoate (n-C16:0) + 2-Acyl-sn-glycero-3-phosphoethanolamine (n-C16:0) + ATP C10H12N5O13P3 -> Phosphatidylethanolamine (dihexadecanoyl, n-C16:0) + AMP C10H12N5O7P + Diphosphate  (cytosol)

110. 2-acyl-glycerophospho-glycerol acyltransferase (n-C16:0)
   2-Acyl-sn-glycero-3-phosphoglycerol (n-C16:0) + ATP C10H12N5O13P3 + Hexadecanoate (n-C16:0) -> Phosphatidylglycerol (dihexadecanoyl, n-C16:0) + AMP C10H12N5O7P + Diphosphate  (cytosol)

111. Lysophospholipase L2 (2-acylglycerophosphotidate, n-C16:1)
   2-hexadec-9-enoyl-sn-glycerol 3-phosphate + H2O -> Glycerol 3-phosphate + 2 H+ + Hexadecenoate (n-C16:1)  (cytosol)

112. 2-acyl-glycerophospho-ethanolamine acyltransferase (n-C16:1)
   Hexadecenoate (n-C16:1) + 2-Acyl-sn-glycero-3-phosphoethanolamine (n-C16:1) + ATP C10H12N5O13P3 -> Phosphatidylethanolamine (dihexadec-9enoyl, n-C16:1) + AMP C10H12N5O7P + Diphosphate  (cytosol)

113. 2-acyl-glycerophospho-glycerol acyltransferase (n-C16:1)
   2-Acyl-sn-glycero-3-phosphoglycerol (n-C16:1) + ATP C10H12N5O13P3 + Hexadecenoate (n-C16:1) -> Phosphatidylglycerol (dihexadec-9-enoyl, n-C16:1) + AMP C10H12N5O7P + Diphosphate  (cytosol)

114. Lysophospholipase L2 (2-acylglycerophosphotidate, n-C18:0), EC 3.1.1.5
   2-octadecanoyl-sn-glycerol 3-phosphate + H2O -> Glycerol 3-phosphate + 2 H+ + Octadecanoate (n-C18:0)  (cytosol)

Subsystem: Glycerophospholipid metabolism